Path2Models BMID000000140691: Pentose phosphate pathway
Organism: Rickettsia rickettsii str. Colombia
2 reactions and 2 genes.
The model assigns no subsystems; reactions are grouped by the KEGG pathway of their KEGG reaction, so a group may be only a fragment of its pathway. Arrows are two-way because the pipeline did not curate directions.

reaction | equation | compartment | EC | gene rule | PMID
MNXR55861_i: ATP:D-ribose-5-phosphate diphosphotransferase | H(+) + AMP + 5-phosphoribosyl diphosphate <=> ATP + D-ribose 5-phosphate | intracellular | 2.7.6.1 | RPL_00720 | -
MNXR55894_i: D-ribose-5-phosphate aldose-ketose-isomerase | D-ribulose 5-phosphate(2-) <=> D-ribose 5-phosphate | intracellular | 5.3.1.20, 5.3.1.6 | RPL_02265 | -